One subsystem of Rhodosporidium toruloides-GEM_v1.3.0 (ranaabarghout/kinGEMs), a genome-scale metabolic model of Rhodotorula toruloides NP11: 22 reactions and 12 genes.
The model file names no subsystems; reactions are grouped by the subsystem or pathway that their identifiers have in BiGG, VMH, KEGG or MetaCyc, so a group may be only a fragment of its pathway.

1. 2-oxo-4-methyl-3-carboxypentanoate decarboxylation, EC 2.6.1.42
   (2S)-2-isopropyl-3-oxosuccinate + H+ -> 4-methyl-2-oxopentanoate + carbon dioxide  (mitochondrion)
   Genes: RHTO_08045
   Note: Included by getModelFromHomology

2. 3-isopropylmalate dehydratase, EC 4.2.1.33
   (2R,3S)-3-isopropylmalate -> 2-isopropylmaleic acid + H2O  (cytoplasm)
   Genes: RHTO_07040
   Note: Included by getModelFromHomology

3. 2-isopropylmalate hydratase, EC 4.2.1.33
   2-isopropylmaleic acid + H2O -> 2-isopropylmalate  (cytoplasm)
   Genes: RHTO_07040
   Note: Included by getModelFromHomology

4. 3-isopropylmalate dehydrogenase, EC 1.1.1.85
   (2R,3S)-3-isopropylmalate + NAD -> (2S)-2-isopropyl-3-oxosuccinate + H+ + NADH  (cytoplasm)
   Genes: RHTO_07196
   Note: Included by getModelFromHomology

5. 2-oxo-4-methyl-3-carboxypentanoate decarboxylation, EC 2.6.1.42
   (2S)-2-isopropyl-3-oxosuccinate + H+ -> 4-methyl-2-oxopentanoate + carbon dioxide  (cytoplasm)
   Genes: RHTO_05760
   Note: Included by getModelFromHomology

6. acetolactate synthase, EC 2.2.1.6
   H+ + 2 pyruvate -> 2-acetyllactic acid + carbon dioxide  (mitochondrion)
   Genes: (RHTO_03988 and RHTO_03298) or RHTO_03298
   Note: Included by getModelFromHomology

7. acetohydroxy acid isomeroreductase, EC 1.1.1.86
   2-acetyllactic acid + H+ + NADPH -> (R)-2,3-dihydroxy-3-methylbutanoate + NADP(+)  (mitochondrion)
   Genes: RHTO_04566
   Note: Included by getModelFromHomology

8. dihydroxy-acid dehydratase (2,3-dihydroxy-3-methylbutanoate), EC 4.2.1.9
   (R)-2,3-dihydroxy-3-methylbutanoate -> 3-methyl-2-oxobutanoate + H2O  (mitochondrion)
   Genes: RHTO_06694 or RHTO_08062
   Note: Included by getModelFromHomology

9. 2-isopropylmalate synthase, EC 2.3.3.13
   3-methyl-2-oxobutanoate + acetyl-CoA + H2O -> 2-isopropylmalate + coenzyme A + H+  (mitochondrion)
   Genes: RHTO_03109
   Note: Included by getModelFromHomology

10. isoleucine transaminase, EC 2.6.1.42
   2-oxoglutarate + L-isoleucine -> (S)-3-methyl-2-oxopentanoate + L-glutamate  (cytoplasm)
   Genes: RHTO_05760
   Note: Included by getModelFromHomology

11. isoleucine transaminase, EC 2.6.1.42
   2-oxoglutarate + L-isoleucine -> (S)-3-methyl-2-oxopentanoate + L-glutamate  (mitochondrion)
   Genes: RHTO_08045
   Note: Included by getModelFromHomology

12. L-serine deaminase, EC 4.3.1.17, 4.3.1.19
   L-serine -> ammonium + pyruvate  (cytoplasm)
   Genes: RHTO_04169
   Note: Included by getModelFromHomology

13. L-threonine deaminase, EC 4.3.1.17, 4.3.1.19
   L-threonine -> 2-oxobutanoate + ammonium  (cytoplasm)
   Genes: RHTO_04169
   Note: Included by getModelFromHomology

14. L-threonine deaminase, EC 4.3.1.19
   L-threonine -> 2-oxobutanoate + ammonium  (mitochondrion)
   Genes: RHTO_06004
   Note: Included by getModelFromHomology

15. 2-aceto-2-hydroxybutanoate synthase, EC 2.2.1.6
   2-oxobutanoate + H+ + pyruvate -> (S)-2-acetyl-2-hydroxybutanoate + carbon dioxide  (mitochondrion)
   Genes: (RHTO_03988 and RHTO_03298) or RHTO_03298
   Note: Included by getModelFromHomology

16. ketol-acid reductoisomerase (2-aceto-2-hydroxybutanoate), EC 1.1.1.86
   (S)-2-acetyl-2-hydroxybutanoate + H+ + NADPH -> (2R,3R)-2,3-dihydroxy-3-methylpentanoate + NADP(+)  (mitochondrion)
   Genes: RHTO_04566
   Note: Included by getModelFromHomology

17. dihydroxy-acid dehydratase (2,3-dihydroxy-3-methylpentanoate), EC 4.2.1.9
   (2R,3R)-2,3-dihydroxy-3-methylpentanoate -> (S)-3-methyl-2-oxopentanoate + H2O  (mitochondrion)
   Genes: RHTO_06694 or RHTO_08062
   Note: Included by getModelFromHomology

18. leucine transaminase, EC 2.6.1.42
   2-oxoglutarate + L-leucine -> 4-methyl-2-oxopentanoate + L-glutamate  (cytoplasm)
   Genes: RHTO_05760
   Note: Included by getModelFromHomology

19. leucine transaminase, EC 2.6.1.42
   2-oxoglutarate + L-leucine -> 4-methyl-2-oxopentanoate + L-glutamate  (mitochondrion)
   Genes: RHTO_08045
   Note: Included by getModelFromHomology

20. valine transaminase, EC 2.6.1.42
   2-oxoglutarate + L-valine -> 3-methyl-2-oxobutanoate + L-glutamate  (cytoplasm)
   Genes: RHTO_05760
   Note: Included by getModelFromHomology

21. 2-isopropylmalate synthase, EC 2.3.3.13
   3-methyl-2-oxobutanoate + acetyl-CoA + H2O -> 2-isopropylmalate + coenzyme A + H+  (cytoplasm)
   Genes: RHTO_03109
   Note: Included by getModelFromHomology

22. valine transaminase, mitochondiral, EC 2.6.1.42
   2-oxoglutarate + L-valine -> 3-methyl-2-oxobutanoate + L-glutamate  (mitochondrion)
   Genes: RHTO_08045
   Note: Included by getModelFromHomology

Genes: RHTO_03988, RHTO_03298, RHTO_07040, RHTO_03109, RHTO_05760, RHTO_08045, RHTO_07196, RHTO_04566, RHTO_06694, RHTO_08062, RHTO_04169, RHTO_06004

Subsystem: Valine, leucine and isoleucine biosynthesis